Galactose metabolism in Escherichia coli DEC7C
Subsystem of AGORA2 Escherichia coli DEC7C, a genome-scale metabolic model of Escherichia coli DEC7C, version 2.01. It holds 15 reactions and 23 genes.

- 6-Phospho-D-galactose <=> D-Tagatose 6-phosphate in the cytosol. galactose-6-phosphate isomerase (EC 5.3.1.26), encoded by ECDEC7C_RS23165 or WP_000151734.1.
- Galactitol 1-phosphate + NAD+ <=> H+ + NADH + D-Tagatose 6-phosphate in the cytosol. Galactitol-1-phosphate dehydrogenase (EC 1.1.1.251), encoded by (ECDEC7C_RS12710 or WP_000844200.1) or (ECDEC7C_RS12710 or WP_000844200.1).
- D-Galactonate => 2-Dehydro-3-deoxy-D-galactonate + H2O in the cytosol. galactonate dehydratase (EC 4.2.1.6), encoded by ECDEC7C_RS04360 or ECDEC7C_RS04360.
- 2-Dehydro-3-deoxy-D-galactonate + ATP => 2-Dehydro-3-deoxy-D-galactonate 6-phosphate + ADP + H+ in the cytosol. 2-dehydro-3-deoxygalactonokinase (EC 2.7.1.58), encoded by ECDEC7C_RS04350.
- 2-Dehydro-3-deoxy-D-galactonate 6-phosphate <=> Glyceraldehyde 3-phosphate + Pyruvate in the cytosol. 2-dehydro-3-deoxy-6-phosphogalactonate aldolase (EC 4.1.2.21), encoded by ECDEC7C_RS04355 or (WP_071524591.1 or ECDEC7C_RS07830).
- D-Tagatose 1,6-biphosphate <=> Dihydroxyacetone phosphate + Glyceraldehyde 3-phosphate in the cytosol. Tagatose-bisphosphate aldolase (EC 4.1.2.40), encoded by ECDEC7C_RS07425.
- Galactitol 1-phosphate + NAD+ <=> L-Tagatose 6-phosphate + NADH in the cytosol. galactitol-1-phosphate:NAD+ oxidoreductase, encoded by WP_000844200.1 or ECDEC7C_RS12710.
- 3-Ketolactose + H2O <=> 3-Keto-beta-D-galactose + beta D-glucose in the cytosol. 3-Ketolactose galactohydrolase, encoded by ECDEC7C_RS21970.
- H2O + Lactose => D-Galactose + D-glucose in the cytosol. b-galactosidase (EC 3.2.1.23), encoded by ECDEC7C_RS21970 or ECDEC7C_RS21970.
- ATP + D-Galactose => ADP + D-galactopyranose 1-phosphate + H+ in the cytosol. Galactokinase (EC 2.7.1.6), encoded by ECDEC7C_RS20125 or WP_000053415.1.
- D-galactopyranose 1-phosphate + H+ + UTP <=> Diphosphate + UDP-D-galactose(2-) in the cytosol. Galactose-1-Phosphate Uridylyltransferase (EC 2.7.7.10, 2.7.7.64), encoded by ECDEC7C_RS20120 or WP_000191508.1.
- UDPglucose <=> UDP-D-galactose(2-) in the cytosol. UDPglucose 4-Epimerase (EC 5.1.3.2), encoded by WP_001265438.1 or ECDEC7C_RS20115 or ECDEC7C_RS12930.
- D-galactopyranose 1-phosphate + UDPglucose <=> D-Glucose 1-phosphate + UDP-D-galactose(2-) in the cytosol. UDPglucose-Hexose-1-Phosphate Uridylyltransferase (EC 2.7.7.12), no gene assigned.
- D-Glucose 1-phosphate + H+ + UTP <=> Diphosphate + UDPglucose in the cytosol. UTP-Glucose-1-Phosphate Uridylyltransferase (EC 2.7.7.9), encoded by WP_000718995.1 or ECDEC7C_RS12935 or ECDEC7C_RS17455.
- 1,4-Lactone + H2O <=> 4-Hydroxyacid + H+ in the cytosol. 1,4-Lactone hydroxyacylhydrolase, encoded by WP_000152948.1 or WP_000635545.1.